EMBL GEMs Bacillus megaterium MSP20 1: Inorganic Ion Transport and Metabolism
Organism: Bacillus megaterium MSP20 1
32 reactions and 13 genes.
The model file names no subsystems; reactions are grouped by the subsystem or pathway that their identifiers have in BiGG, VMH, KEGG or MetaCyc, so a group may be only a fragment of its pathway.

- Calcium [cytosol] + Sodium [periplasm] ⇌ Sodium [cytosol] + Calcium [periplasm]. Calcium / sodium antiporter (1:1), encoded by WP_026679874.1.
- H+ [cytosol] + 2 Chloride [periplasm] → 2 Chloride [cytosol] + H+ [periplasm]. Chloride transport out via proton antiport (2:1) (periplasm), no gene assigned.
- 4 Cu+ + 4 H+ + O2 → 4 Cu2+ + 2 H2O in the periplasm. Cuprous Oxidase (Cu+1) (EC 1.16.3), encoded by WP_026682364.1 or WP_051388388.1.
- Cu2+ [periplasm] → Cu2+ [cytosol]. Copper transport in via permease (no H+), encoded by WP_026682214.1.
- ATP [cytosol] + Cu2+ [cytosol] + H2O [cytosol] → ADP [cytosol] + H+ [cytosol] + Phosphate [cytosol] + Cu2+ [periplasm]. Copper (Cu+2) ABC transporter (periplasm) (EC 3.6.3.4), encoded by WP_019156604.1.
- Reduced FMN + Isethionic acid + O2 → FMN + Glycolaldehyde + H+ + H2O + Sulfite in the cytosol. FMNH2-dependent monooxygenase (EC 1.14.14.5), encoded by WP_026681561.1.
- Reduced FMN + Methanesulfonate + O2 → Formaldehyde + FMN + H+ + H2O + Sulfite in the cytosol. FMNH2-dependent monooxygenase (methanesulfonate) (EC 1.14.14.5), encoded by WP_026681561.1.
- Ethanesulfonate + Reduced FMN + O2 → Acetaldehyde + FMN + H+ + H2O + Sulfite in the cytosol. FMNH2-dependent monooxygenase (ethanesulfonate), encoded by WP_026681561.1.
- Butanesulfonate + Reduced FMN + O2 → Butanal + FMN + H+ + H2O + Sulfite in the cytosol. FMNH2-dependent monooxygenase (butanesulfonate) (EC 1.14.14.5), encoded by WP_026681561.1.
- Reduced FMN + O2 + Sulfoacetate → FMN + Glyoxylate + H+ + H2O + Sulfite in the cytosol. FMNH2-dependent monooxygenase (sulfoacetate), encoded by WP_026681561.1.
- ATP [cytosol] + H2O [cytosol] + Fe2+ [periplasm] → ADP [cytosol] + Fe2+ [cytosol] + H+ [cytosol] + Phosphate [cytosol]. Iron (II) transport via ABC system (periplasm), encoded by WP_026680313.1.
- Fe2+ [periplasm] → Fe2+ [cytosol]. Iron (+2) transport in via permease (no H+), encoded by WP_026682214.1.
- ATP [cytosol] + H2O [cytosol] + Fe-enterobactin [periplasm] → ADP [cytosol] + Fe-enterobactin [cytosol] + H+ [cytosol] + Phosphate [cytosol]. Fe-enterobactin transport via ABC system (periplasm) (EC 3.6.3.34), no gene assigned.
- FADH2 + 2 Fe-enterobactin → 2 Enterochelin + FAD + 2 Fe2+ + 2 H+ in the cytosol. Fe-enterobactin reduction (Fe(III)-unloading), no gene assigned.
- Enterochelin [periplasm] + H+ [periplasm] → H+ [cytosol] + Enterochelin [extracellular space]. Enterochelin transport (secretion periplasm), no gene assigned.
- 4 Fe2+ + 4 H+ + O2 → 4 Fe3+ + 2 H2O in the periplasm. Ferroxidase (EC 1.16.3.1), encoded by WP_026682364.1 or WP_051388388.1.
- ATP [cytosol] + H2O [cytosol] + Hg2+ [cytosol] → ADP [cytosol] + H+ [cytosol] + Phosphate [cytosol] + Hg2+ [periplasm]. Mercury (Hg+2) ABC transporter (periplasm), encoded by WP_019156604.1.
- Potassium [cytosol] + H+ [periplasm] → H+ [cytosol] + Potassium [periplasm]. Potassium transport out via proton antiport (periplasm), encoded by WP_026682106.1.
- ATP [cytosol] + H2O [cytosol] + Magnesium [periplasm] → ADP [cytosol] + H+ [cytosol] + Magnesium [cytosol] + Phosphate [cytosol]. Magnesium (Mg+2) ABC transporter (ubtake, periplasm) (EC 3.6.3.2), encoded by WP_026680205.1.
- Mn2+ [periplasm] → Mn2+ [cytosol]. Manganese transport in via permease (no H+), encoded by WP_026682214.1.
- ATP [cytosol] + H2O [cytosol] + Molybdate [periplasm] → ADP [cytosol] + H+ [cytosol] + Molybdate [cytosol] + Phosphate [cytosol]. Molybdate transport via ABC system (periplasm) (EC 3.6.3.29), encoded by WP_026680452.1 and WP_026680453.1.
- Sodium [cytosol] + H+ [periplasm] → H+ [cytosol] + Sodium [periplasm]. Sodium transport out via proton antiport (cytoplasm to periplasm), encoded by WP_026679625.1 or WP_026682106.1 or WP_026682621.1.
- Ammonium [periplasm] ⇌ Ammonium [cytosol]. Ammonia reversible transport (periplasm), spontaneous (no gene).
- ATP [cytosol] + H2O [cytosol] + Nickel [cytosol] → ADP [cytosol] + H+ [cytosol] + Phosphate [cytosol] + Nickel [periplasm]. Nickle (Ni+2) ABC transporter (periplasm) (EC 3.6.3.24), encoded by WP_019156604.1.
- O2 [periplasm] ⇌ O2 [cytosol]. O2 transport via diffusion (periplasm), spontaneous (no gene).
- H+ [periplasm] + Sulfate [periplasm] → H+ [cytosol] + Sulfate [cytosol]. Sulfate transport in via proton symport (periplasm to cytoplasm), no gene assigned.
- ATP [cytosol] + Cadmium [cytosol] + H2O [cytosol] → ADP [cytosol] + H+ [cytosol] + Phosphate [cytosol] + Cadmium [periplasm]. Cadmium (Cd+2) ABC transporter (periplasm) (EC 3.6.3.46), encoded by WP_019156604.1.
- Cadmium [periplasm] → Cadmium [cytosol]. Cadmium (+2) transport in via permease (no H+), encoded by WP_026682214.1.
- ATP [cytosol] + Co2+ [cytosol] + H2O [cytosol] → ADP [cytosol] + H+ [cytosol] + Phosphate [cytosol] + Co2+ [periplasm]. Cobalt (Co+2) ABC transporter (periplasm), encoded by WP_019156604.1.
- Co2+ [periplasm] → Co2+ [cytosol]. Cobalt transport in via permease (no H+), encoded by WP_026682214.1.
- ATP [cytosol] + H2O [cytosol] + Zinc [cytosol] → ADP [cytosol] + H+ [cytosol] + Phosphate [cytosol] + Zinc [periplasm]. Zinc (Zn+2) ABC transporter, efflux (periplasm) (EC 3.6.3.5), encoded by WP_019156604.1.
- Zinc [periplasm] → Zinc [cytosol]. Zinc transport in via permease (no H+), encoded by WP_026682214.1.

Genes: WP_026679874.1, WP_019156604.1, WP_026682214.1, WP_026682364.1, WP_051388388.1, WP_026681561.1, WP_026680313.1, WP_026682106.1, WP_026680205.1, WP_026680452.1, WP_026680453.1, WP_026679625.1, WP_026682621.1